KBase model GCF_001682385.1: Reactions with no subsystem (part 1 of 2)
Organism: Azoarcus olearius
220 reactions and 189 genes.

reaction | equation | compartment | EC | gene rule | PMID
FACOAL160(ISO) | ATP + CoA + fa6 -> PPi + AMP + fa6coa | cytosol | 6.2.1.3 | dqs_RS05615 and dqs_RS13065 and dqs_RS10510 and dqs_RS16290 and dqs_RS17700 | -
isohexadecanoyl-1-acylglycerol-3-phosphate O-acyltransferase | fa6coa + 1-isohexadecanoyl-sn-glycerol 3-phosphate -> CoA + H+ + 1,2-diisohexadecanoyl-sn-glycerol 3-phosphate | cytosol | 2.3.1.51 | dqs_RS03620 and dqs_RS04550 | -
isohexadecanoyl-phosphatidate cytidylyltransferase | CTP + 1,2-diisohexadecanoyl-sn-glycerol 3-phosphate <-> PPi + H+ + CDP-1,2-diisohexadecanoylglycerol | cytosol | 2.7.7.41 | dqs_RS03625 and dqs_RS10110 | -
isohexadecanoyl-CDPdiacylglycerol-serine O-phosphatidyltransferase | L-Serine + CDP-1,2-diisohexadecanoylglycerol -> CMP + 2 H+ + Diisohexadecanoylphosphatidylserine | cytosol | 2.7.8.8 | dqs_RS16215 | -
isohexadecanoyl-phosphatidylserine decarboxylase | 2 H+ + Diisohexadecanoylphosphatidylserine <-> CO2 + Diisohexadecanoylphosphatidylethanolamine | cytosol | 4.1.1.65 | dqs_RS18210 | -
isohexadecanoyl-CDPdiacylglycerol:sn-glycerol-3-phosphate 3-phosphatidyltransferase | Glycerol-3-phosphate + CDP-1,2-diisohexadecanoylglycerol <-> CMP + Diisohexadecanoylphosphatidylglycerophosphate | cytosol | 2.7.8.5 | dqs_RS08730 and dqs_RS03600 | -
isohexadecanoyl-Phosphatidylglycerophosphate phosphohydrolase | H2O + Diisohexadecanoylphosphatidylglycerophosphate -> Phosphate + H+ + Diisohexadecanoylphosphatidylglycerol | cytosol | 3.1.3.27 | dqs_RS02565 | -
isohexadecanoyl-cardiolipin synthase | 2 Diisohexadecanoylphosphatidylglycerol <-> Glycerol + Isohexadecanoylcardiolipin (B. subtilis) | cytosol | - | dqs_RS09350 and dqs_RS04015 | -
stearoyl-cardiolipin synthase | 2 Phosphatidylglycerol dioctadecanoyl <-> Glycerol + Stearoylcardiolipin (B. subtilis) | cytosol | - | dqs_RS09350 and dqs_RS04015 | -
isoheptadecanoyl-cardiolipin synthase | 2 Diisoheptadecanoylphosphatidylglycerol <-> Glycerol + Isoheptadecanoylcardiolipin (B. subtilis) | cytosol | - | dqs_RS09350 and dqs_RS04015 | -
anteisoheptadecanoyl-cardiolipin synthase | 2 Dianteisoheptadecanoylphosphatidylglycerol <-> Glycerol + Anteisoheptadecanoylcardiolipin (B. subtilis) | cytosol | - | dqs_RS09350 and dqs_RS04015 | -
myristoyl-cardiolipin synthase | 2 Phosphatidylglycerol ditetradecanoyl <-> Glycerol + Myristoylcardiolipin (B. subtilis) | cytosol | - | dqs_RS09350 and dqs_RS04015 | -
isopentadecanoyl-cardiolipin synthase | 2 Diisopentadecanoylphosphatidylglycerol <-> Glycerol + Isopentadecanoylcardiolipin (B. subtilis) | cytosol | - | dqs_RS09350 and dqs_RS04015 | -
palmitoyl-cardiolipin synthase | 2 Phosphatidylglycerol dihexadecanoyl <-> Glycerol + Palmitoylcardiolipin (B. subtilis) | cytosol | - | dqs_RS09350 and dqs_RS04015 | -
isotetradecanoyl-cardiolipin synthase | 2 Diisotetradecanoylphosphatidylglycerol <-> Glycerol + Isotetradecanoylcardiolipin (B. subtilis) | cytosol | - | dqs_RS09350 and dqs_RS04015 | -
anteisopentadecanoyl-cardiolipin synthase | 2 Dianteisopentadecanoylphosphatidylglycerol <-> Glycerol + Anteisopentadecanoylcardiolipin (B. subtilis) | cytosol | - | dqs_RS09350 and dqs_RS04015 | -
GramNegativeBiomass auto biomass | 35.5403 H2O + 40.1102 ATP + 0.00309647 NAD + 0.00309647 NADP + 0.00309647 CoA + 0.00309647 FAD + 0.00309647 Pyridoxal phosphate + 0.00309647 S-Adenosyl-L-methionine + 0.219088 L-Glutamate + 0.00309647 Heme + 0.00309647 Mn2+ + 0.50987 Glycine + 0.00309647 Zn2+ + 0.427934 L-Alanine + 0.135407 GTP + 0.285438 L-Lysine + 0.200831 L-Aspartate + 0.00309647 GSH + 0.00309647 Sulfate + 0.246697 L-Arginine + 0.0841036 CTP + 0.219088 L-Glutamine + 0.179456 L-Serine + 0.00309647 TPP + 0.00309647 Cu2+ + 0.127801 L-Methionine + 0.0908319 UTP + 0.00309647 Ca2+ + 0.0472019 L-Tryptophan + 0.154519 L-Phenylalanine + 0.120677 L-Tyrosine + 0.0761465 L-Cysteine + 0.00309647 Tetrahydrofolate + 0.00309647 Cl- + 0.375389 L-Leucine + 0.0103154 dATP + 0.00309647 Putrescine + 0.0792636 L-Histidine + 0.184355 L-Proline + 0.200831 L-Asparagine + 0.00309647 Co2+ + 0.352233 L-Valine + 0.211073 L-Threonine + 0.00309647 Calomide + 0.00309647 10-Formyltetrahydrofolate + 0.00309647 K+ + 0.00309647 Riboflavin + 0.02172 dGTP + 0.00309647 Mg + 0.00309647 Spermidine + 0.241799 L-Isoleucine + 0.00309647 5-Methyltetrahydrofolate + 0.02172 dCTP + 0.0103154 TTP + 0.00309647 Siroheme + 0.0250106 Bactoprenyl diphosphate + 0.00309647 Fe2+ + 0.00309647 fe3 + 0.00309647 ACP + 0.00309647 2-Demethylmenaquinone 8 + 0.0250106 core oligosaccharide lipid A + 0.00309647 Menaquinone 8 + 0.010648 phosphatidylethanolamine dioctadecanoyl + 0.010648 Phosphatidylglycerol dioctadecanoyl + 0.00309647 Ubiquinone-8 + 0.0250106 Peptidoglycan polymer (n subunits) + 0.010648 Diisoheptadecanoylphosphatidylethanolamine + 0.010648 Dianteisoheptadecanoylphosphatidylethanolamine + 0.010648 Diisoheptadecanoylphosphatidylglycerol + 0.010648 Dianteisoheptadecanoylphosphatidylglycerol + 0.010648 Stearoylcardiolipin (B. subtilis) + 0.010648 Isoheptadecanoylcardiolipin (B. subtilis) + 0.010648 Anteisoheptadecanoylcardiolipin (B. subtilis) + Protein biosynthesis + DNA replication + RNA transcription -> 40 ADP + 39.9969 Phosphate + 0.484589 PPi + 40 H+ + 0.00309647 Dimethylbenzimidazole + 0.00309647 Cobinamide + Biomass + 0.00309647 apo-ACP + 0.0250106 Peptidoglycan polymer (n-1 subunits) | cytosol | - | - | -
Peptidoglycan subunit synthesis | Undecaprenyl-diphospho-N-acetylmuramoyl--N-acetylglucosamine-L-ala-D-glu-meso-2-6-diaminopimeloyl-D-ala-D-ala + Peptidoglycan polymer (n-1 subunits) <-> Bactoprenyl diphosphate + Peptidoglycan polymer (n subunits) | cytosol | - | dqs_RS18725 | -
isohexadecanoyl-Diacylglycerol kinase | ATP + 1,2-Diisohexadecanoyl-sn-glycerol <-> ADP + 1,2-diisohexadecanoyl-sn-glycerol 3-phosphate | cytosol | 2.7.1.107 | dqs_RS04575 | -
isohexadecanoyl-glycerol-3-phosphate O-acyltransferase | Glycerol-3-phosphate + fa6coa -> CoA + 1-isohexadecanoyl-sn-glycerol 3-phosphate | cytosol | 2.3.1.15 | dqs_RS08595 and dqs_RS16570 | -
14-methyl-pentadecanoyl-ACP:[acyl-carrier-protein] transferase | CoA + 2 H+ + 14-methyl-pentadecanoyl-ACP <-> fa6coa + ACP | cytosol | 2.3.1.0 | dqs_RS08605 | -
[Acyl-carrier-protein] acetyltransferase | CoA + Myristoyl-ACP <-> Myristoyl-CoA + ACP | cytosol | - | dqs_RS08605 | -
myristoyl-glycerol-3-phosphate O-acyltransferase | Glycerol-3-phosphate + Myristoyl-CoA -> CoA + 1-tetradecanoyl-sn-glycerol 3-phosphate | cytosol | 2.3.1.15 | dqs_RS08595 and dqs_RS16570 | -
myristoyl-1-acylglycerol-3-phosphate O-acyltransferase | H+ + Myristoyl-CoA + 1-tetradecanoyl-sn-glycerol 3-phosphate -> CoA + 1,2-ditetradecanoyl-sn-glycerol 3-phosphate | cytosol | 2.3.1.51 | dqs_RS03620 and dqs_RS04550 | -
stearyl-ACP:[acyl-carrier-protein] transferase | CoA + H+ + Octodecanoyl-ACP <-> strcoa + ACP | cytosol | 2.3.1.3 | dqs_RS08605 | -
stearoyl-1-acylglycerol-3-phosphate O-acyltransferase | H+ + strcoa + 1-octadecanoyl-sn-glycerol 3-phosphate -> CoA + 1,2-dioctadecanoyl-sn-glycerol 3-phosphate | cytosol | 2.3.1.51 | dqs_RS03620 and dqs_RS04550 | -
13-methyl-tetra-decanoyl-ACP:[acyl-carrier-protein] transferase | CoA + 2 H+ + 13-methyl-tetra-decanoyl-ACP <-> fa3coa + ACP | cytosol | 2.3.1.0 | dqs_RS08605 | -
isopentadecanoyl-glycerol-3-phosphate O-acyltransferase | Glycerol-3-phosphate + fa3coa -> CoA + 1-isopentadecanoyl-sn-glycerol 3-phosphate | cytosol | 2.3.1.15 | dqs_RS08595 and dqs_RS16570 | -
isopentadecanoyl-1-acylglycerol-3-phosphate O-acyltransferase | fa3coa + 1-isopentadecanoyl-sn-glycerol 3-phosphate -> CoA + H+ + 1,2-diisopentadecanoyl-sn-glycerol 3-phosphate | cytosol | 2.3.1.51 | dqs_RS03620 and dqs_RS04550 | -
isopentadecanoyl-Diacylglycerol kinase | ATP + 1,2-Diisopentadecanoyl-sn-glycerol <-> ADP + 1,2-diisopentadecanoyl-sn-glycerol 3-phosphate | cytosol | 2.7.1.107 | dqs_RS04575 | -
isopentadecanoyl-phosphatidate cytidylyltransferase | CTP + 1,2-diisopentadecanoyl-sn-glycerol 3-phosphate <-> PPi + H+ + CDP-1,2-diisopentadecanoylglycerol | cytosol | 2.7.7.41 | dqs_RS03625 and dqs_RS10110 | -
isopentadecanoyl-CDPdiacylglycerol:sn-glycerol-3-phosphate 3-phosphatidyltransferase | Glycerol-3-phosphate + CDP-1,2-diisopentadecanoylglycerol <-> CMP + Diisopentadecanoylphosphatidylglycerophosphate | cytosol | 2.7.8.5 | dqs_RS08730 and dqs_RS03600 | -
isopentadecanoyl-Phosphatidylglycerophosphate phosphohydrolase | H2O + Diisopentadecanoylphosphatidylglycerophosphate -> Phosphate + H+ + Diisopentadecanoylphosphatidylglycerol | cytosol | 3.1.3.27 | dqs_RS02565 | -
isopentadecanoyl-CDPdiacylglycerol-serine O-phosphatidyltransferase | L-Serine + CDP-1,2-diisopentadecanoylglycerol -> CMP + 2 H+ + Diisopentadecanoylphosphatidylserine | cytosol | 2.7.8.8 | dqs_RS16215 | -
isopentadecanoyl-phosphatidylserine decarboxylase | 2 H+ + Diisopentadecanoylphosphatidylserine <-> CO2 + Diisopentadecanoylphosphatidylethanolamine | cytosol | 4.1.1.65 | dqs_RS18210 | -
2-methylbutanoyl-CoA:[acyl-carrier-protein] transferase | 2-Methylbutyryl-CoA + ACP <-> CoA + H+ + 2-methylbutyryl-ACP | cytosol | 2.3.1.0 | dqs_RS08605 | -
4-methyl-3-oxo-hexanoyl-ACP:malonyl-[acyl-carrier-protein] C-acyltransferase (decarboxylating) | Malonyl-acyl-carrierprotein- + 2-methylbutyryl-ACP -> CO2 + ACP + 4-methyl-3-oxo-hexanoyl-ACP | cytosol | 2.3.1.0 | dqs_RS08620 and dqs_RS08600 | -
2-methylpropionyl-CoA:[acyl-carrier-protein] transferase | Isobutyryl-CoA + ACP <-> CoA + H+ + isobutyryl-ACP | cytosol | 2.3.1.0 | dqs_RS08605 | -
2-methylpropionyl-ACP:malonyl-[acyl-carrier-protein] C-acyltransferase (decarboxylating) | Malonyl-acyl-carrierprotein- + isobutyryl-ACP -> CO2 + ACP + 4-methyl-3-oxo-pentanoyl-ACP | cytosol | 2.3.1.0 | dqs_RS08620 and dqs_RS08600 | -
14-methyl-hexa-decanoyl-ACP:[acyl-carrier-protein] transferase | CoA + 2 H+ + 14-methyl-hexa-decanoyl-ACP <-> fa12coa + ACP | cytosol | 2.3.1.0 | dqs_RS08605 | -
anteisoheptadecanoyl-1-acylglycerol-3-phosphate O-acyltransferase | fa12coa + 1-anteisoheptadecanoyl-sn-glycerol 3-phosphate -> CoA + H+ + 1,2-dianteisoheptadecanoyl-sn-glycerol 3-phosphate | cytosol | 2.3.1.51 | dqs_RS03620 and dqs_RS04550 | -
anteisoheptadecanoyl-Diacylglycerol kinase | ATP + 1,2-Dianteisoheptadecanoyl-sn-glycerol <-> ADP + 1,2-dianteisoheptadecanoyl-sn-glycerol 3-phosphate | cytosol | 2.7.1.107 | dqs_RS04575 | -
anteisoheptadecanoyl-phosphatidate cytidylyltransferase | CTP + 1,2-dianteisoheptadecanoyl-sn-glycerol 3-phosphate <-> PPi + H+ + CDP-1,2-dianteisoheptadecanoylglycerol | cytosol | 2.7.7.41 | dqs_RS10110 and dqs_RS03625 | -
anteisoheptadecanoyl-CDPdiacylglycerol-serine O-phosphatidyltransferase | L-Serine + CDP-1,2-dianteisoheptadecanoylglycerol -> CMP + 2 H+ + Dianteisoheptadecanoylphosphatidylserine | cytosol | 2.7.8.8 | dqs_RS16215 | -
anteisoheptadecanoyl-phosphatidylserine decarboxylase | 2 H+ + Dianteisoheptadecanoylphosphatidylserine <-> CO2 + Dianteisoheptadecanoylphosphatidylethanolamine | cytosol | 4.1.1.65 | dqs_RS18210 | -
anteisoheptadecanoyl-CDPdiacylglycerol:sn-glycerol-3-phosphate 3-phosphatidyltransferase | Glycerol-3-phosphate + CDP-1,2-dianteisoheptadecanoylglycerol <-> CMP + Dianteisoheptadecanoylphosphatidylglycerophosphate | cytosol | 2.7.8.5 | dqs_RS08730 and dqs_RS03600 | -
anteisoheptadecanoyl-Phosphatidylglycerophosphate phosphohydrolase | H2O + Dianteisoheptadecanoylphosphatidylglycerophosphate -> Phosphate + H+ + Dianteisoheptadecanoylphosphatidylglycerol | cytosol | 3.1.3.27 | dqs_RS02565 | -
anteisoheptadecanoyl-glycerol-3-phosphate O-acyltransferase | Glycerol-3-phosphate + fa12coa -> CoA + 1-anteisoheptadecanoyl-sn-glycerol 3-phosphate | cytosol | 2.3.1.15 | dqs_RS08595 and dqs_RS16570 | -
12-methyl-tetra-decanoyl-ACP:[acyl-carrier-protein] transferase | CoA + 2 H+ + 12-methyl-tetra-decanoyl-ACP <-> fa4coa + ACP | cytosol | 2.3.1.0 | dqs_RS08605 | -
anteisopentadecanoyl-glycerol-3-phosphate O-acyltransferase | Glycerol-3-phosphate + fa4coa -> CoA + 1-anteisopentadecanoyl-sn-glycerol 3-phosphate | cytosol | 2.3.1.15 | dqs_RS08595 and dqs_RS16570 | -
anteisopentadecanoyl-1-acylglycerol-3-phosphate O-acyltransferase | fa4coa + 1-anteisopentadecanoyl-sn-glycerol 3-phosphate -> CoA + H+ + 1,2-dianteisopentadecanoyl-sn-glycerol 3-phosphate | cytosol | 2.3.1.51 | dqs_RS03620 and dqs_RS04550 | -
anteisopentadecanoyl-phosphatidate cytidylyltransferase | CTP + 1,2-dianteisopentadecanoyl-sn-glycerol 3-phosphate <-> PPi + H+ + CDP-1,2-dianteisopentadecanoylglycerol | cytosol | 2.7.7.41 | dqs_RS10110 and dqs_RS03625 | -
anteisopentadecanoyl-CDPdiacylglycerol-serine O-phosphatidyltransferase | L-Serine + CDP-1,2-dianteisopentadecanoylglycerol -> CMP + 2 H+ + Dianteisopentadecanoylphosphatidylserine | cytosol | 2.7.8.8 | dqs_RS16215 | -
anteisopentadecanoyl-phosphatidylserine decarboxylase | 2 H+ + Dianteisopentadecanoylphosphatidylserine <-> CO2 + Dianteisopentadecanoylphosphatidylethanolamine | cytosol | 4.1.1.65 | dqs_RS18210 | -
anteisopentadecanoyl-CDPdiacylglycerol:sn-glycerol-3-phosphate 3-phosphatidyltransferase | Glycerol-3-phosphate + CDP-1,2-dianteisopentadecanoylglycerol <-> CMP + Dianteisopentadecanoylphosphatidylglycerophosphate | cytosol | 2.7.8.5 | dqs_RS08730 and dqs_RS03600 | -
anteisopentadecanoyl-Phosphatidylglycerophosphate phosphohydrolase | H2O + Dianteisopentadecanoylphosphatidylglycerophosphate -> Phosphate + H+ + Dianteisopentadecanoylphosphatidylglycerol | cytosol | 3.1.3.27 | dqs_RS02565 | -
anteisopentadecanoyl-Diacylglycerol kinase | ATP + 1,2-Dianteisopentadecanoyl-sn-glycerol <-> ADP + 1,2-dianteisopentadecanoyl-sn-glycerol 3-phosphate | cytosol | 2.7.1.107 | dqs_RS04575 | -
12-methyl-tridecanoyl-ACP:[acyl-carrier-protein] transferase | CoA + 2 H+ + 12-methyl-tridecanoyl-ACP <-> fa1coa + ACP | cytosol | 2.3.1.0 | dqs_RS08605 | -
isotetradecanoyl-1-acylglycerol-3-phosphate O-acyltransferase | fa1coa + 1-isotetradecanoyl-sn-glycerol 3-phosphate -> CoA + H+ + 1,2-diisotetradecanoyl-sn-glycerol 3-phosphate | cytosol | 2.3.1.51 | dqs_RS03620 and dqs_RS04550 | -
isotetradecanoyl-phosphatidate cytidylyltransferase | CTP + 1,2-diisotetradecanoyl-sn-glycerol 3-phosphate <-> PPi + H+ + CDP-1,2-diisotetradecanoylglycerol | cytosol | 2.7.7.41 | dqs_RS03625 and dqs_RS10110 | -
isotetradecanoyl-CDPdiacylglycerol-serine O-phosphatidyltransferase | L-Serine + CDP-1,2-diisotetradecanoylglycerol -> CMP + 2 H+ + Diisotetradecanoylphosphatidylserine | cytosol | 2.7.8.8 | dqs_RS16215 | -
isotetradecanoyl-phosphatidylserine decarboxylase | 2 H+ + Diisotetradecanoylphosphatidylserine <-> CO2 + Diisotetradecanoylphosphatidylethanolamine | cytosol | 4.1.1.65 | dqs_RS18210 | -
isotetradecanoyl-CDPdiacylglycerol:sn-glycerol-3-phosphate 3-phosphatidyltransferase | Glycerol-3-phosphate + CDP-1,2-diisotetradecanoylglycerol <-> CMP + Diisotetradecanoylphosphatidylglycerophosphate | cytosol | 2.7.8.5 | dqs_RS08730 and dqs_RS03600 | -
isotetradecanoyl-Phosphatidylglycerophosphate phosphohydrolase | H2O + Diisotetradecanoylphosphatidylglycerophosphate -> Phosphate + H+ + Diisotetradecanoylphosphatidylglycerol | cytosol | 3.1.3.27 | dqs_RS02565 | -
isotetradecanoyl-Diacylglycerol kinase | ATP + 1,2-Diisotetradecanoyl-sn-glycerol <-> ADP + 1,2-diisotetradecanoyl-sn-glycerol 3-phosphate | cytosol | 2.7.1.107 | dqs_RS04575 | -
isotetradecanoyl-glycerol-3-phosphate O-acyltransferase | Glycerol-3-phosphate + fa1coa -> CoA + 1-isotetradecanoyl-sn-glycerol 3-phosphate | cytosol | 2.3.1.15 | dqs_RS08595 and dqs_RS16570 | -
15-methyl-hexa-decanoyl-ACP:[acyl-carrier-protein] transferase | CoA + 2 H+ + 15-methyl-hexa-decanoyl-ACP <-> fa11coa + ACP | cytosol | 2.3.1.0 | dqs_RS08605 | -
isoheptadecanoyl-glycerol-3-phosphate O-acyltransferase | Glycerol-3-phosphate + fa11coa -> CoA + 1-isoheptadecanoyl-sn-glycerol 3-phosphate | cytosol | 2.3.1.15 | dqs_RS08595 and dqs_RS16570 | -
isoheptadecanoyl-1-acylglycerol-3-phosphate O-acyltransferase | fa11coa + 1-isoheptadecanoyl-sn-glycerol 3-phosphate -> CoA + H+ + 1,2-diisoheptadecanoyl-sn-glycerol 3-phosphate | cytosol | 2.3.1.51 | dqs_RS03620 and dqs_RS04550 | -
isoheptadecanoyl-Diacylglycerol kinase | ATP + 1,2-Diisoheptadecanoyl-sn-glycerol <-> ADP + 1,2-diisoheptadecanoyl-sn-glycerol 3-phosphate | cytosol | 2.7.1.107 | dqs_RS04575 | -
isoheptadecanoyl-phosphatidate cytidylyltransferase | CTP + 1,2-diisoheptadecanoyl-sn-glycerol 3-phosphate <-> PPi + H+ + CDP-1,2-diisoheptadecanoylglycerol | cytosol | 2.7.7.41 | dqs_RS03625 and dqs_RS10110 | -
isoheptadecanoyl-CDPdiacylglycerol-serine O-phosphatidyltransferase | L-Serine + CDP-1,2-diisoheptadecanoylglycerol -> CMP + 2 H+ + Diisoheptadecanoylphosphatidylserine | cytosol | 2.7.8.8 | dqs_RS16215 | -
isoheptadecanoyl-phosphatidylserine decarboxylase | 2 H+ + Diisoheptadecanoylphosphatidylserine <-> CO2 + Diisoheptadecanoylphosphatidylethanolamine | cytosol | 4.1.1.65 | dqs_RS18210 | -
isoheptadecanoyl-CDPdiacylglycerol:sn-glycerol-3-phosphate 3-phosphatidyltransferase | Glycerol-3-phosphate + CDP-1,2-diisoheptadecanoylglycerol <-> CMP + Diisoheptadecanoylphosphatidylglycerophosphate | cytosol | 2.7.8.5 | dqs_RS08730 and dqs_RS03600 | -
isoheptadecanoyl-Phosphatidylglycerophosphate phosphohydrolase | H2O + Diisoheptadecanoylphosphatidylglycerophosphate -> Phosphate + H+ + Diisoheptadecanoylphosphatidylglycerol | cytosol | 3.1.3.27 | dqs_RS02565 | -
3-methylbutanoyl-CoA:[acyl-carrier-protein] transferase | Isovaleryl-CoA + ACP <-> CoA + H+ + isovaleryl-ACP | cytosol | 2.3.1.0 | dqs_RS08605 | -
3-methylbutanoyl-ACP:malonyl-[acyl-carrier-protein] C-acyltransferase (decarboxylating) | Malonyl-acyl-carrierprotein- + isovaleryl-ACP -> CO2 + ACP + 5-methyl-3-oxo-hexanoyl-ACP | cytosol | 2.3.1.0 | dqs_RS08620 and dqs_RS08600 | -
[Acyl-carrier-protein] acetyltransferase | Lauroyl-CoA + ACP -> CoA + Dodecanoyl-ACP | cytosol | - | - | -
5-methyl-3-oxo-hexanoyl-ACP:NADP+ oxidoreductase | NADPH + H+ + 5-methyl-3-oxo-hexanoyl-ACP <-> NADP + 5-methyl-3-hydroxy-hexanoyl-ACP | cytosol | 1.1.1.0 | dqs_RS08610 and dqs_RS10530 | -
5-methyl-3-hydroxy-hexanoyl-ACP hydro-lyase | 5-methyl-3-hydroxy-hexanoyl-ACP -> H2O + 5-methyl-trans-hex-2-enoyl-ACP | cytosol | 4.2.1.0 | - | -
5-methyl-trans-hex-2-enoyl-ACP:NAD+ oxidoreductase (A-specific) | NADH + H+ + 5-methyl-trans-hex-2-enoyl-ACP -> NAD + 5-methyl-hexanoyl-ACP | cytosol | 1.3.1.0 | dqs_RS11120 and dqs_RS08320 | -
5-methyl-hexanoyl-ACP:malonyl-[acyl-carrier-protein] C-acyltransferase (decarboxylating) | Malonyl-acyl-carrierprotein- + 5-methyl-hexanoyl-ACP -> CO2 + ACP + 7-methyl-3-oxo-octanoyl-ACP | cytosol | 2.3.1.0 | dqs_RS08620 and dqs_RS08600 | -
7-methyl-3-oxo-octanoyl-ACP:NADP+ oxidoreductase | NADPH + H+ + 7-methyl-3-oxo-octanoyl-ACP <-> NADP + 7-methyl-3-hydroxy-octanoyl-ACP | cytosol | 1.1.1.0 | dqs_RS08610 and dqs_RS10530 | -
7-methyl-3-hydroxy-octanoyl-ACP hydro-lyase | 7-methyl-3-hydroxy-octanoyl-ACP -> H2O + 7-methyl-trans-oct-2-enoyl-ACP | cytosol | 4.2.1.0 | - | -
7-methyl-trans-oct-2-enoyl-ACP:NAD+ oxidoreductase (A-specific) | NADH + H+ + 7-methyl-trans-oct-2-enoyl-ACP -> NAD + 7-methyl-octanoyl-ACP | cytosol | 1.3.1.0 | dqs_RS11120 and dqs_RS08320 | -
7-methyl-octanoyl-ACP:malonyl-[acyl-carrier-protein] C-acyltransferase (decarboxylating) | Malonyl-acyl-carrierprotein- + 7-methyl-octanoyl-ACP -> CO2 + ACP + 9-methyl-3-oxo-decanoyl-ACP | cytosol | 2.3.1.0 | dqs_RS08620 and dqs_RS08600 | -
9-methyl-3-oxo-decanoyl-ACP:NADP+ oxidoreductase | NADPH + H+ + 9-methyl-3-oxo-decanoyl-ACP <-> NADP + 9-methyl-3-hydroxy-decanoyl-ACP | cytosol | 1.1.1.0 | dqs_RS08610 and dqs_RS10530 | -
9-methyl-3-hydroxy-decanoyl-ACP hydro-lyase | 9-methyl-3-hydroxy-decanoyl-ACP -> H2O + 9-methyl-trans-dec-2-enoyl-ACP | cytosol | 4.2.1.0 | - | -
9-methyl-trans-dec-2-enoyl-ACP:NAD+ oxidoreductase (A-specific) | NADH + H+ + 9-methyl-trans-dec-2-enoyl-ACP -> NAD + 9-methyl-decanoyl-ACP | cytosol | 1.3.1.0 | dqs_RS11120 and dqs_RS08320 | -
9-methyl-decanoyl-ACP:malonyl-[acyl-carrier-protein] C-acyltransferase (decarboxylating) | Malonyl-acyl-carrierprotein- + 9-methyl-decanoyl-ACP -> CO2 + ACP + 11-methyl-3-oxo-dodecanoyl-ACP | cytosol | 2.3.1.0 | dqs_RS08620 and dqs_RS08600 | -
11-methyl-3-oxo-dodecanoyl-ACP:NADP+ oxidoreductase | NADPH + H+ + 11-methyl-3-oxo-dodecanoyl-ACP <-> NADP + 11-methyl-3-hydroxy-dodecanoyl-ACP | cytosol | 1.1.1.0 | dqs_RS08610 and dqs_RS10530 | -
11-methyl-3-hydroxy-dodecanoyl-ACP hydro-lyase | 11-methyl-3-hydroxy-dodecanoyl-ACP -> H2O + 11-methyl-trans-dodec-2-enoyl-ACP | cytosol | 4.2.1.0 | - | -
11-methyl-trans-dodec-2-enoyl-ACP:NAD+ oxidoreductase (A-specific) | NADH + H+ + 11-methyl-trans-dodec-2-enoyl-ACP -> NAD + 11-methyl-dodecanoyl-ACP | cytosol | 1.3.1.0 | dqs_RS11120 and dqs_RS08320 | -
11-methyl-dodecanoyl-ACP:malonyl-[acyl-carrier-protein] C-acyltransferase (decarboxylating) | Malonyl-acyl-carrierprotein- + 11-methyl-dodecanoyl-ACP -> CO2 + ACP + 13-methyl-3-oxo-tetra-decanoyl-ACP | cytosol | 2.3.1.0 | dqs_RS08620 and dqs_RS08600 | -
13-methyl-3-oxo-tetra-decanoyl-ACP:NADP+ oxidoreductase | NADPH + H+ + 13-methyl-3-oxo-tetra-decanoyl-ACP <-> NADP + 13-methyl-3-hydroxy-tetra-decanoyl-ACP | cytosol | 1.1.1.0 | dqs_RS08610 and dqs_RS10530 | -
13-methyl-3-hydroxy-tetra-decanoyl-ACP hydro-lyase | 13-methyl-3-hydroxy-tetra-decanoyl-ACP -> H2O + 13-methyl-trans-tetra-dec-2-enoyl-ACP | cytosol | 4.2.1.0 | - | -
13-methyl-trans-tetra-dec-2-enoyl-ACP:NAD+ oxidoreductase (A-specific) | NADH + H+ + 13-methyl-trans-tetra-dec-2-enoyl-ACP -> NAD + 13-methyl-tetra-decanoyl-ACP | cytosol | 1.3.1.0 | dqs_RS11120 and dqs_RS08320 | -
13-methyl-tetra-decanoyl-ACP:malonyl-[acyl-carrier-protein] C-acyltransferase (decarboxylating) | Malonyl-acyl-carrierprotein- + 13-methyl-tetra-decanoyl-ACP -> CO2 + ACP + 15-methyl-3-oxo-hexa-decanoyl-ACP | cytosol | 2.3.1.0 | dqs_RS08620 and dqs_RS08600 | -
15-methyl-3-oxo-hexa-decanoyl-ACP:NADP+ oxidoreductase | NADPH + H+ + 15-methyl-3-oxo-hexa-decanoyl-ACP <-> NADP + 15-methyl-3-hydroxy-hexa-decanoyl-ACP | cytosol | 1.1.1.0 | dqs_RS08610 and dqs_RS10530 | -
15-methyl-3-hydroxy-hexa-decanoyl-ACP hydro-lyase | 15-methyl-3-hydroxy-hexa-decanoyl-ACP -> H2O + 15-methyl-trans-hexa-dec-2-enoyl-ACP | cytosol | 4.2.1.0 | - | -
15-methyl-trans-hexa-dec-2-enoyl-ACP:NAD+ oxidoreductase (A-specific) | NADH + H+ + 15-methyl-trans-hexa-dec-2-enoyl-ACP -> NAD + 15-methyl-hexa-decanoyl-ACP | cytosol | 1.3.1.0 | dqs_RS11120 and dqs_RS08320 | -
4-methyl-3-oxo-pentanoyl-ACP:NADP+ oxidoreductase | NADPH + H+ + 4-methyl-3-oxo-pentanoyl-ACP <-> NADP + 4-methyl-3-hydroxy-pentanoyl-ACP | cytosol | 1.1.1.0 | dqs_RS08610 and dqs_RS10530 | -
4-methyl-3-oxo-hexanoyl-ACP:NADP+ oxidoreductase | NADPH + H+ + 4-methyl-3-oxo-hexanoyl-ACP <-> NADP + 4-methyl-3-hydroxy-hexanoyl-ACP | cytosol | 1.1.1.0 | dqs_RS08610 and dqs_RS10530 | -
4-methyl-3-hydroxy-hexanoyl-ACP hydro-lyase | 4-methyl-3-hydroxy-hexanoyl-ACP -> H2O + 4-methyl-trans-hex-2-enoyl-ACP | cytosol | 4.2.1.0 | - | -